A KEGG organism pathway
Organism: Clostridium tetani 12124569 (Prokaryotes > Bacteria > Clostridia > Clostridium)
Projected from a reference pathway through KEGG orthologs, so not all of it need apply to this organism.

## Reaction sequence 1
1) D-Fructose 6-phosphate + D-Glyceraldehyde 3-phosphate <=> D-Erythrose 4-phosphate + D-Xylulose 5-phosphate (R01067, EC 2.2.1.1). Catalysed by transketolase: BN906_01435.
2) D-Erythrose 4-phosphate + D-Fructose 6-phosphate <=> Sedoheptulose 7-phosphate + D-Glyceraldehyde 3-phosphate. Sedoheptulose 7-phosphate + D-Glyceraldehyde 3-phosphate <=> D-Erythrose 4-phosphate + D-Fructose 6-phosphate (R08575, EC 2.2.1.2). Catalysed by transaldolase: BN906_00229.
3) Sedoheptulose 7-phosphate + D-Glyceraldehyde 3-phosphate <=> D-Ribose 5-phosphate + D-Xylulose 5-phosphate (R01641, EC 2.2.1.1). Catalysed by transketolase: BN906_01435.
4) D-Xylulose 5-phosphate <=> D-Ribulose 5-phosphate. D-Ribulose 5-phosphate <=> D-Xylulose 5-phosphate (R01529, EC 5.1.3.1). Catalysed by ribulose-phosphate 3-epimerase: BN906_01316.
5) D-Ribulose 5-phosphate <=> D-Ribose 5-phosphate. D-Ribose 5-phosphate <=> D-Ribulose 5-phosphate (R01056, EC 5.3.1.6). Catalysed by ribose 5-phosphate isomerase B: BN906_00320.

## Reaction sequence 2
1) Acetyl-CoA <=> Acetyl phosphate. Acetyl-CoA + Orthophosphate <=> CoA + Acetyl phosphate (R00230, EC 2.3.1.8). Catalysed by phosphate acetyltransferase: eutD (BN906_01328); putative phosphotransacetylase: BN906_02357.
2) Acetyl phosphate <=> Acetate. ATP + Acetate <=> ADP + Acetyl phosphate (R00315, EC 2.7.2.1). Catalysed by acetate kinase: BN906_01329.

## Reaction sequence 3 (genes listed for only part of it)
1) beta-D-Glucose 6-phosphate <=> D-Glucono-1,5-lactone 6-phosphate. beta-D-Glucose 6-phosphate + NADP+ <=> D-Glucono-1,5-lactone 6-phosphate + NADPH + H+ (R02736, EC 1.1.1.363, 1.1.1.49). Catalysed by glucose-6-phosphate 1-dehydrogenase: BN906_02010. Alternatively: beta-D-Glucose 6-phosphate + NAD+ <=> D-Glucono-1,5-lactone 6-phosphate + NADH + H+ (R10907, EC 1.1.1.363). Catalysed by glucose-6-phosphate 1-dehydrogenase: BN906_02010.
2) D-Glucono-1,5-lactone 6-phosphate <=> 6-Phospho-D-gluconate. Reaction R02035. No gene is listed for this step.
3) 6-Phospho-D-gluconate <=> D-Ribulose 5-phosphate. 6-Phospho-D-gluconate + NADP+ <=> D-Ribulose 5-phosphate + CO2 + NADPH + H+ (R01528, EC 1.1.1.44). Catalysed by 6-phosphogluconate dehydrogenase: BN906_02011. Alternatively: 6-Phospho-D-gluconate + NAD+ <=> D-Ribulose 5-phosphate + CO2 + NADH + H+ (R10221, EC 1.1.1.343). Catalysed by 6-phosphogluconate dehydrogenase: BN906_02011.
4) D-Ribulose 5-phosphate <=> D-Xylulose 5-phosphate. Reaction R01529 (BN906_01316), as in step 4 of reaction sequence 1.
5) From the product of step 3: D-Ribulose 5-phosphate <=> D-Ribose 5-phosphate. Reaction R01056 (BN906_00320), as in step 5 of reaction sequence 1.
6) D-Ribose 5-phosphate + D-Xylulose 5-phosphate <=> Sedoheptulose 7-phosphate + D-Glyceraldehyde 3-phosphate. Reaction R01641 (BN906_01435), as in step 3 of reaction sequence 1.
7) Sedoheptulose 7-phosphate + D-Glyceraldehyde 3-phosphate <=> D-Erythrose 4-phosphate + D-Fructose 6-phosphate. Reaction R08575 (BN906_00229), as in step 2 of reaction sequence 1.
8) D-Erythrose 4-phosphate + D-Xylulose 5-phosphate <=> D-Fructose 6-phosphate + D-Glyceraldehyde 3-phosphate. Reaction R01067 (BN906_01435), as in step 1 of reaction sequence 1.
9) D-Fructose 6-phosphate <=> alpha-D-Glucose 6-phosphate. alpha-D-Glucose 6-phosphate <=> D-Fructose 6-phosphate (R13199, EC 5.3.1.9). Catalysed by glucose-6-phosphate isomerase: pgi (BN906_02627).
10) alpha-D-Glucose 6-phosphate <=> beta-D-Glucose 6-phosphate (R02739, EC 5.3.1.9). Catalysed by glucose-6-phosphate isomerase: pgi.

## Reaction sequence 4 (genes listed for only part of it)
1) CO2 + D-Ribulose 1,5-bisphosphate <=> 3-Phospho-D-glycerate. Reaction R00024. No gene is listed for this step.
2) 3-Phospho-D-glycerate <=> 3-Phospho-D-glyceroyl phosphate. ATP + 3-Phospho-D-glycerate <=> ADP + 3-Phospho-D-glyceroyl phosphate (R01512, EC 2.7.2.3). Catalysed by phosphoglycerate kinase: pgk (BN906_00401).
3) 3-Phospho-D-glyceroyl phosphate <=> D-Glyceraldehyde 3-phosphate. D-Glyceraldehyde 3-phosphate + Orthophosphate + NAD+ <=> 3-Phospho-D-glyceroyl phosphate + NADH + H+ (R01061, EC 1.2.1.12). Catalysed by glyceraldehyde 3-phosphate dehydrogenase (phosphorylating): BN906_00400.
4) D-Glyceraldehyde 3-phosphate <=> Glycerone phosphate (R01015, EC 5.3.1.1). Catalysed by triosephosphate isomerase (TIM): tpiA (BN906_00402).
5) D-Glyceraldehyde 3-phosphate + Glycerone phosphate <=> D-Fructose 1,6-bisphosphate. D-Fructose 1,6-bisphosphate <=> Glycerone phosphate + D-Glyceraldehyde 3-phosphate (R01068, EC 4.1.2.13). Catalysed by fructose-bisphosphate aldolase, class II: BN906_00364, BN906_00533.
6) D-Fructose 1,6-bisphosphate <=> D-Fructose 6-phosphate. D-Fructose 1,6-bisphosphate + H2O <=> D-Fructose 6-phosphate + Orthophosphate (R00762, EC 3.1.3.11). Catalysed by fructose-1,6-bisphosphatase II: glpX (BN906_01070); fructose-1,6-bisphosphatase III: BN906_00628.
7) D-Fructose 6-phosphate + D-Glyceraldehyde 3-phosphate <=> D-Erythrose 4-phosphate + D-Xylulose 5-phosphate. Reaction R01067 (BN906_01435), as in step 1 of reaction sequence 1.
8) D-Erythrose 4-phosphate + Glycerone phosphate <=> Sedoheptulose 1,7-bisphosphate. Sedoheptulose 1,7-bisphosphate <=> Glycerone phosphate + D-Erythrose 4-phosphate (R01829, EC 4.1.2.13). Catalysed by fructose-bisphosphate aldolase, class II: BN906_00364, BN906_00533.
9) From the product of step 7: D-Erythrose 4-phosphate + D-Fructose 6-phosphate <=> Sedoheptulose 7-phosphate + D-Glyceraldehyde 3-phosphate. Reaction R08575 (BN906_00229), as in step 2 of reaction sequence 1.
10) From the product of step 8: Sedoheptulose 1,7-bisphosphate <=> Sedoheptulose 7-phosphate. Reaction R01845. No gene is listed for this step.
11) Sedoheptulose 7-phosphate + D-Glyceraldehyde 3-phosphate <=> D-Ribose 5-phosphate + D-Xylulose 5-phosphate. Reaction R01641 (BN906_01435), as in step 3 of reaction sequence 1.
12) D-Ribose 5-phosphate <=> D-Ribulose 5-phosphate. Reaction R01056 (BN906_00320), as in step 5 of reaction sequence 1.
13) From the product of step 11: D-Xylulose 5-phosphate <=> D-Ribulose 5-phosphate. Reaction R01529 (BN906_01316), as in step 4 of reaction sequence 1.
14) D-Ribulose 5-phosphate <=> D-Ribulose 1,5-bisphosphate. Reaction R01523. No gene is listed for this step.

## Further reactions
- Acetyl-CoA <=> Malonyl-CoA. ATP + Acetyl-CoA + HCO3- <=> ADP + Orthophosphate + Malonyl-CoA (R00742, EC 6.4.1.2). Catalysed by acetyl-CoA carboxylase, biotin carboxylase subunit: BN906_00116; acetyl-CoA carboxylase biotin carboxyl carrier protein: BN906_00114.
- Fumarate <=> (S)-Malate. (S)-Malate <=> Fumarate + H2O (R01082, EC 4.2.1.2). Catalysed by fumarate hydratase subunit alpha: BN906_02813; fumarate hydratase subunit beta: BN906_02812.
- Acetoacetyl-CoA <=> Acetyl-CoA. 2 Acetyl-CoA <=> CoA + Acetoacetyl-CoA (R00238, EC 2.3.1.9). Catalysed by acetyl-CoA C-acetyltransferase: BN906_00325.
- Acetaldehyde <=> Acetyl-CoA. Acetaldehyde + CoA + NAD+ <=> Acetyl-CoA + NADH + H+ (R00228, EC 1.2.1.10). Catalysed by acetaldehyde dehydrogenase (acetylating): BN906_01594, eutE (BN906_02360); acetaldehyde dehydrogenase / alcohol dehydrogenase: BN906_01473.
- Acetyl-CoA <=> Pyruvate. 2 Reduced ferredoxin + Acetyl-CoA + CO2 + 2 H+ <=> 2 Oxidized ferredoxin + Pyruvate + CoA (R01196, EC 1.2.7.1). Catalysed by pyruvate ferredoxin oxidoreductase alpha subunit: porA (BN906_02773); pyruvate ferredoxin oxidoreductase beta subunit: porB (BN906_02772); pyruvate ferredoxin oxidoreductase delta subunit: porD (BN906_02774); pyruvate ferredoxin oxidoreductase gamma subunit: porC (BN906_02775); pyruvate-ferredoxin/flavodoxin oxidoreductase: BN906_01235, BN906_01886.
- Acetyl-CoA <=> Pyruvate. Pyruvate + CoA + Oxidized flavodoxin <=> Acetyl-CoA + CO2 + Reduced flavodoxin (R10866, EC 1.2.8.1). Catalysed by pyruvate-ferredoxin/flavodoxin oxidoreductase: BN906_01235, BN906_01886.
- Pyruvate <=> Phosphoenolpyruvate. ATP + Pyruvate + Orthophosphate <=> AMP + Phosphoenolpyruvate + Diphosphate (R00206, EC 2.7.9.1). Catalysed by pyruvate, orthophosphate dikinase: BN906_02209.
- Pyruvate <=> Oxaloacetate. ATP + Pyruvate + HCO3- <=> ADP + Orthophosphate + Oxaloacetate (R00344, EC 6.4.1.1). Catalysed by pyruvate carboxylase: BN906_02422.
- (R)-3-Hydroxybutanoyl-CoA <=> Crotonoyl-CoA. (R)-3-Hydroxybutanoyl-CoA <=> Crotonoyl-CoA + H2O (R03027, EC 4.2.1.55). Catalysed by 3-hydroxybutyryl-CoA dehydratase: maoC (BN906_00740).
- 2-Oxoglutarate <=> L-Glutamate. L-Glutamate + NADP+ + H2O <=> 2-Oxoglutarate + Ammonia + NADPH + H+ (R00248, EC 1.4.1.13). Catalysed by glutamate synthase (NADPH) small chain: BN906_02657.
- L-Glutamate <=> L-threo-3-Methylaspartate. L-threo-3-Methylaspartate <=> L-Glutamate (R00262, EC 5.4.99.1). Catalysed by methylaspartate mutase sigma subunit: mutS_3 (BN906_02817); methylaspartate mutase epsilon subunit: mutE (BN906_02815).
- L-threo-3-Methylaspartate <=> Mesaconate. L-threo-3-Methylaspartate <=> Mesaconate + Ammonia (R03696, EC 4.3.1.2). Catalysed by methylaspartate ammonia-lyase: BN906_02814.
- D-Glycerate <=> 2-Phospho-D-glycerate. D-Glycerate + ATP <=> 2-Phospho-D-glycerate + ADP (R08572, EC 2.7.1.165). Catalysed by glycerate 2-kinase: BN906_00736.
- 2-Phospho-D-glycerate <=> Phosphoenolpyruvate. 2-Phospho-D-glycerate <=> Phosphoenolpyruvate + H2O (R00658, EC 4.2.1.11). Catalysed by enolase 1/2/3: eno (BN906_00405).
- (3S)-3-Hydroxyadipyl-CoA <=> 3-Oxoadipyl-CoA. (3S)-3-Hydroxyadipyl-CoA + NAD+ <=> 3-Oxoadipyl-CoA + NADH + H+ (R06941, EC 1.1.1.157). Catalysed by 3-hydroxybutyryl-CoA dehydrogenase: BN906_02660.
- CO2 <=> CO. CO + H2O + 2 Oxidized ferredoxin <=> CO2 + 2 Reduced ferredoxin + 2 H+ (R07157, EC 1.2.7.4). Catalysed by anaerobic carbon-monoxide dehydrogenase catalytic subunit: BN906_01229.
- Formate + Tetrahydrofolate <=> 10-Formyltetrahydrofolate. Tetrahydrofolate + Formate + ATP <=> ADP + Orthophosphate + 10-Formyltetrahydrofolate (R00943, EC 6.3.4.3). Catalysed by formate--tetrahydrofolate ligase: BN906_02517.
- 10-Formyltetrahydrofolate <=> 5,10-Methenyltetrahydrofolate. 5,10-Methenyltetrahydrofolate + H2O <=> 10-Formyltetrahydrofolate + H+ (R01655, EC 3.5.4.9). Catalysed by methylenetetrahydrofolate dehydrogenase (NADP+) / methenyltetrahydrofolate cyclohydrolase: BN906_01716.
- 5,10-Methenyltetrahydrofolate <=> 5,10-Methylenetetrahydrofolate. 5,10-Methylenetetrahydrofolate + NADP+ <=> 5,10-Methenyltetrahydrofolate + NADPH (R01220, EC 1.5.1.5). Catalysed by methylenetetrahydrofolate dehydrogenase (NADP+) / methenyltetrahydrofolate cyclohydrolase: BN906_01716.
- (2R)-O-Phospho-3-sulfolactate <=> (2R)-3-Sulfolactate. (2R)-O-Phospho-3-sulfolactate + H2O <=> (2R)-3-Sulfolactate + Orthophosphate (R05789, EC 3.1.3.71). Catalysed by 2-phosphosulfolactate phosphatase: BN906_00162.
- L-Aspartate <=> 4-Phospho-L-aspartate. ATP + L-Aspartate <=> ADP + 4-Phospho-L-aspartate (R00480, EC 2.7.2.4). Catalysed by aspartate kinase: BN906_01381, BN906_02569.
- 4-Phospho-L-aspartate <=> L-Aspartate 4-semialdehyde. L-Aspartate 4-semialdehyde + Orthophosphate + NADP+ <=> 4-Phospho-L-aspartate + NADPH + H+ (R02291, EC 1.2.1.11). Catalysed by aspartate-semialdehyde dehydrogenase: BN906_02504.
- Ascorbate <=> L-Ascorbate 6-phosphate. Protein N(pi)-phospho-L-histidine + Ascorbate <=> Protein histidine + L-Ascorbate 6-phosphate (R07671, EC 2.7.1.194). Catalysed by ascorbate PTS system EIIB component: BN906_00287; ascorbate PTS system EIIC component: BN906_00288.
- D-Fructose 6-phosphate <=> D-Fructose 1,6-bisphosphate. ATP + D-Fructose 6-phosphate <=> ADP + D-Fructose 1,6-bisphosphate (R00756, EC 2.7.1.11). Catalysed by 6-phosphofructokinase 1: pfkA (BN906_02733).
- Sulfite <=> Hydrogen sulfide. Hydrogen sulfide + 3 NADP+ + 3 H2O <=> Sulfite + 3 NADPH + 3 H+ (R00858, EC 1.8.1.2). Catalysed by anaerobic sulfite reductase subunit C: BN906_02727; anaerobic sulfite reductase subunit A: BN906_02729; anaerobic sulfite reductase subunit B: BN906_02728.
- Acetaldehyde <=> Acetate. Acetaldehyde + NAD+ + H2O <=> Acetate + NADH + H+ (R00710, EC 1.2.1.3). Catalysed by aldehyde dehydrogenase (NAD+): ywdH (BN906_02770).
- Pyruvate <=> Phosphoenolpyruvate. ATP + Pyruvate <=> ADP + Phosphoenolpyruvate (R00200, EC 2.7.1.40). Catalysed by pyruvate kinase: BN906_02732.
- 3-Phosphonopyruvate <=> Phosphonoacetaldehyde. 3-Phosphonopyruvate <=> Phosphonoacetaldehyde + CO2 (R04053, EC 4.1.1.82). Catalysed by phosphonopyruvate decarboxylase: BN906_01841.
- Pyruvate <=> Acetyl-CoA. Pyruvate + CoA + NAD+ <=> Acetyl-CoA + CO2 + NADH + H+ (R00209, EC 1.2.1.104). Catalysed by dihydrolipoyl dehydrogenase: BN906_02244.
- (S)-3-Hydroxybutanoyl-CoA <=> Acetoacetyl-CoA. (S)-3-Hydroxybutanoyl-CoA + NADP+ <=> Acetoacetyl-CoA + NADPH + H+ (R01976, EC 1.1.1.157). Catalysed by 3-hydroxybutyryl-CoA dehydrogenase: BN906_02660.
- L-Glutamate <=> L-Glutamine. 2 L-Glutamate + NADP+ <=> L-Glutamine + 2-Oxoglutarate + NADPH + H+ (R00114, EC 1.4.1.13). Catalysed by glutamate synthase (NADPH) small chain: BN906_02657.
- L-Glutamate <=> 2-Oxoglutarate. L-Glutamate + NAD+ + H2O <=> 2-Oxoglutarate + Ammonia + NADH + H+ (R00243, EC 1.4.1.2). Catalysed by glutamate dehydrogenase: BN906_01395.
- 2-Oxoglutarate <=> Succinyl-CoA. 2-Oxoglutarate + CoA + NAD+ <=> Succinyl-CoA + CO2 + NADH + H+ (R08549, EC 1.2.1.105). Catalysed by dihydrolipoyl dehydrogenase: BN906_02244.
- L-Glutamate <=> L-Glutamyl-tRNA(Glu). tRNA(Glu) + L-Glutamate + ATP <=> L-Glutamyl-tRNA(Glu) + Diphosphate + AMP (R05578, EC 6.1.1.17). Catalysed by glutamyl-tRNA synthetase: gltX (BN906_01039).
- L-Glutamyl-tRNA(Glu) <=> (S)-4-Amino-5-oxopentanoate. L-Glutamyl-tRNA(Glu) + NADPH + H+ <=> (S)-4-Amino-5-oxopentanoate + tRNA(Glu) + NADP+ (R04109, EC 1.2.1.70). Catalysed by glutamyl-tRNA reductase: hemA (BN906_00763).
- (S)-4-Amino-5-oxopentanoate <=> 5-Aminolevulinate. 5-Aminolevulinate <=> (S)-4-Amino-5-oxopentanoate (R02272, EC 5.4.3.8). Catalysed by glutamate-1-semialdehyde 2,1-aminomutase: BN906_00767.
- 5-Aminolevulinate <=> Porphobilinogen. 2 5-Aminolevulinate <=> Porphobilinogen + 2 H2O (R00036, EC 4.2.1.24). Catalysed by porphobilinogen synthase: BN906_00766.
- Porphobilinogen <=> Hydroxymethylbilane. 4 Porphobilinogen + H2O <=> Hydroxymethylbilane + 4 Ammonia (R00084, EC 2.5.1.61). Catalysed by hydroxymethylbilane synthase: hemC (BN906_00764).
- Hydroxymethylbilane <=> Uroporphyrinogen III. Hydroxymethylbilane <=> Uroporphyrinogen III + H2O (R03165, EC 4.2.1.75). Catalysed by uroporphyrinogen III methyltransferase / synthase: BN906_00765.
- Uroporphyrinogen III <=> Precorrin 2. 2 S-Adenosyl-L-methionine + Uroporphyrinogen III <=> 2 S-Adenosyl-L-homocysteine + Precorrin 2 (R03194, EC 2.1.1.107). Catalysed by uroporphyrinogen III methyltransferase / synthase: BN906_00765.
- 3-Phospho-D-glycerate <=> 3-Phosphonooxypyruvate. 3-Phospho-D-glycerate + NAD+ <=> 3-Phosphonooxypyruvate + NADH + H+ (R01513, EC 1.1.1.95). Catalysed by D-3-phosphoglycerate dehydrogenase / 2-oxoglutarate reductase: BN906_00728.
- D-Ribose 5-phosphate <=> 5-Phospho-alpha-D-ribose 1-diphosphate. ATP + D-Ribose 5-phosphate <=> AMP + 5-Phospho-alpha-D-ribose 1-diphosphate (R01049, EC 2.7.6.1). Catalysed by ribose-phosphate pyrophosphokinase: BN906_00171.
- L-Serine <=> O-Acetyl-L-serine. L-Serine + Acetyl-CoA <=> O-Acetyl-L-serine + CoA (R00586, EC 2.3.1.30). Catalysed by serine O-acetyltransferase: BN906_00374.
- Hydrogen sulfide + O-Acetyl-L-serine <=> Acetate + L-Cysteine. O-Acetyl-L-serine + Hydrogen sulfide <=> L-Cysteine + Acetate (R00897, EC 2.5.1.47). Catalysed by cysteine synthase: BN906_01450.
- 2-Phospho-D-glycerate <=> 3-Phospho-D-glycerate (R01518, EC 5.4.2.12). Catalysed by 2,3-bisphosphoglycerate-independent phosphoglycerate mutase: BN906_00403.
- alpha-D-Glucose 6-phosphate <=> beta-D-Fructose 6-phosphate (R02740, EC 5.3.1.9). Catalysed by glucose-6-phosphate isomerase: pgi.
- L-Aspartate 4-semialdehyde <=> (2S,4S)-4-Hydroxy-2,3,4,5-tetrahydrodipicolinate. L-Aspartate 4-semialdehyde + Pyruvate <=> (2S,4S)-4-Hydroxy-2,3,4,5-tetrahydrodipicolinate + H2O (R10147, EC 4.3.3.7). Catalysed by 4-hydroxy-tetrahydrodipicolinate synthase: dapA (BN906_02505).
- L-2,4-Diaminobutanoate <=> 1,3-Diaminopropane. L-2,4-Diaminobutanoate <=> 1,3-Diaminopropane + CO2 (R07650, EC 4.1.1.86). Catalysed by L-2,4-diaminobutyrate decarboxylase: BN906_01976.
- Ammonia <=> L-Glutamine. ATP + L-Glutamate + Ammonia <=> ADP + Orthophosphate + L-Glutamine (R00253, EC 6.3.1.2). Catalysed by glutamine synthetase: BN906_00154.
- 3'-Phosphoadenylyl sulfate <=> Adenylyl sulfate. 3'-Phosphoadenylyl sulfate + H2O <=> Adenylyl sulfate + Orthophosphate (R00508, EC 3.1.3.7). Catalysed by bifunctional oligoribonuclease and PAP phosphatase NrnA: mgpA (BN906_01374).
- Hydrogen sulfide <=> Sulfite. Sulfite + 3 NADH + 3 H+ <=> Hydrogen sulfide + 3 NAD+ + 3 H2O (R10146). Catalysed by anaerobic sulfite reductase subunit C: BN906_02727; anaerobic sulfite reductase subunit A: BN906_02729; anaerobic sulfite reductase subunit B: BN906_02728.
- Carbamoyl phosphate <=> Ammonia + CO2. ATP + Ammonia + HCO3- <=> ADP + Carbamoyl phosphate + H2O (R00150, EC 2.7.2.2). Catalysed by carbamate kinase: BN906_02771.
- D-Glucose 1-phosphate <=> UDP-glucose. UTP + D-Glucose 1-phosphate <=> Diphosphate + UDP-glucose (R00289, EC 2.7.7.9). Catalysed by UTP--glucose-1-phosphate uridylyltransferase: BN906_02469.
- Ethanol <=> Acetaldehyde. Ethanol + NAD+ <=> Acetaldehyde + NADH + H+ (R00754, EC 1.1.1.1). Catalysed by acetaldehyde dehydrogenase / alcohol dehydrogenase: BN906_01473.
- D-Fructose 1-phosphate <=> Glycerone phosphate. D-Fructose 1-phosphate <=> Glycerone phosphate + D-Glyceraldehyde (R02568, EC 4.1.2.13). Catalysed by fructose-bisphosphate aldolase, class II: BN906_00364, BN906_00533.
- beta-D-Glucose <=> beta-D-Glucose 6-phosphate. ATP + beta-D-Glucose <=> ADP + beta-D-Glucose 6-phosphate (R01600, EC 2.7.1.2). Catalysed by glucokinase: BN906_00231.
- alpha-D-Glucose <=> alpha-D-Glucose 6-phosphate. ATP + alpha-D-Glucose <=> ADP + alpha-D-Glucose 6-phosphate (R01786, EC 2.7.1.2). Catalysed by glucokinase: BN906_00231.
- D-Glucose 1-phosphate <=> alpha-D-Glucose 6-phosphate (R00959, EC 5.4.2.2). Catalysed by phosphoglucomutase: BN906_00818; phosphomannomutase / phosphoglucomutase: BN906_00486.
- Butanal <=> Butanoyl-CoA. Butanal + CoA + NAD+ <=> Butanoyl-CoA + NADH + H+ (R01172, EC 1.2.1.10). Catalysed by acetaldehyde dehydrogenase (acetylating): BN906_01594, eutE; acetaldehyde dehydrogenase / alcohol dehydrogenase: BN906_01473.
- Butanoyl-CoA <=> Crotonoyl-CoA. Butanoyl-CoA + FAD <=> FADH2 + Crotonoyl-CoA (R01175, EC 1.3.8.1). Catalysed by butyryl-CoA dehydrogenase: BN906_00506, BN906_00744, BN906_02282.
- myo-Inositol <=> 2,4,6/3,5-Pentahydroxycyclohexanone. myo-Inositol + NAD+ <=> 2,4,6/3,5-Pentahydroxycyclohexanone + NADH + H+ (R01183, EC 1.1.1.18). Catalysed by myo-inositol 2-dehydrogenase / D-chiro-inositol 1-dehydrogenase: BN906_00537, BN906_00539.
- 2,4,6/3,5-Pentahydroxycyclohexanone <=> 3D-3,5/4-Trihydroxycyclohexane-1,2-dione. 2,4,6/3,5-Pentahydroxycyclohexanone <=> 3D-3,5/4-Trihydroxycyclohexane-1,2-dione + H2O (R02782, EC 4.2.1.44). Catalysed by inosose dehydratase: iolE (BN906_00538).
- 3D-3,5/4-Trihydroxycyclohexane-1,2-dione <=> 5-Deoxy-D-glucuronate. 3D-3,5/4-Trihydroxycyclohexane-1,2-dione + H2O <=> 5-Deoxy-D-glucuronate (R08603, EC 3.7.1.22). Catalysed by 3D-(3,5/4)-trihydroxycyclohexane-1,2-dione acylhydrolase (decyclizing): iolD (BN906_00536).
- 5-Deoxy-D-glucuronate <=> 2-Deoxy-5-keto-D-gluconic acid (R08503, EC 5.3.1.30). Catalysed by 5-deoxy-glucuronate isomerase: iolB (BN906_00535).
- 2-Deoxy-5-keto-D-gluconic acid <=> 2-Deoxy-5-keto-D-gluconic acid 6-phosphate. 2-Deoxy-5-keto-D-gluconic acid + ATP <=> 2-Deoxy-5-keto-D-gluconic acid 6-phosphate + ADP (R05661, EC 2.7.1.92). Catalysed by 5-dehydro-2-deoxygluconokinase: iolC (BN906_00534).
- L-Homoserine <=> O-Phospho-L-homoserine. ATP + L-Homoserine <=> ADP + O-Phospho-L-homoserine (R01771, EC 2.7.1.39). Catalysed by homoserine kinase: BN906_02570.
- O-Phospho-L-homoserine <=> L-Threonine. O-Phospho-L-homoserine + H2O <=> L-Threonine + Orthophosphate (R01466, EC 4.2.3.1). Catalysed by threonine synthase: BN906_00593, BN906_02571.
- L-Threonine <=> Glycine. L-Threonine <=> Glycine + Acetaldehyde (R00751, EC 4.1.2.48). Catalysed by threonine aldolase: BN906_01100.
- L-Homoserine <=> L-Aspartate 4-semialdehyde. L-Homoserine + NAD+ <=> L-Aspartate 4-semialdehyde + NADH + H+ (R01773, EC 1.1.1.3). Catalysed by homoserine dehydrogenase: BN906_00936, BN906_02568.
- L-Homoserine <=> L-Aspartate 4-semialdehyde. L-Homoserine + NADP+ <=> L-Aspartate 4-semialdehyde + NADPH + H+ (R01775, EC 1.1.1.3). Catalysed by homoserine dehydrogenase: BN906_00936, BN906_02568.
- L-Homoserine <=> O-Succinyl-L-homoserine. Succinyl-CoA + L-Homoserine <=> CoA + O-Succinyl-L-homoserine (R01777, EC 2.3.1.46). Catalysed by homoserine O-succinyltransferase/O-acetyltransferase: BN906_01224.
- (S)-Lactate <=> Pyruvate. (S)-Lactate + NAD+ <=> Pyruvate + NADH + H+ (R00703, EC 1.1.1.27). Catalysed by L-lactate dehydrogenase: ldh (BN906_02192).
- N-Succinyl-LL-2,6-diaminoheptanedioate <=> LL-2,6-Diaminoheptanedioate. N-Succinyl-LL-2,6-diaminoheptanedioate + H2O <=> Succinate + LL-2,6-Diaminoheptanedioate (R02734, EC 3.5.1.18). Catalysed by succinyl-diaminopimelate desuccinylase: BN906_02141.
- meso-2,6-Diaminoheptanedioate <=> L-Lysine. meso-2,6-Diaminoheptanedioate <=> L-Lysine + CO2 (R00451, EC 4.1.1.20). Catalysed by diaminopimelate decarboxylase: BN906_02696.
- L-Fuculose 1-phosphate <=> (S)-Lactaldehyde + Glycerone phosphate. L-Fuculose 1-phosphate <=> Glycerone phosphate + (S)-Lactaldehyde (R02262, EC 4.1.2.17). Catalysed by L-fuculose-phosphate aldolase: BN906_00999.
- Butanal <=> 1-Butanol. Butanal + NADH + H+ <=> 1-Butanol + NAD+ (R03544, EC 1.1.1.-). Catalysed by butanol dehydrogenase: BN906_00431.
- Butanal <=> 1-Butanol. Butanal + NADPH + H+ <=> 1-Butanol + NADP+ (R03545, EC 1.1.1.-). Catalysed by butanol dehydrogenase: BN906_00431.
- D-Allose 6-phosphate <=> D-Allulose 6-phosphate (R09030, EC 5.3.1.6). Catalysed by ribose 5-phosphate isomerase B: BN906_00320.
- 2,3,4,5-Tetrahydrodipicolinate <=> (2S,4S)-4-Hydroxy-2,3,4,5-tetrahydrodipicolinate. 2,3,4,5-Tetrahydrodipicolinate + NAD+ + H2O <=> (2S,4S)-4-Hydroxy-2,3,4,5-tetrahydrodipicolinate + NADH + H+ (R04198, EC 1.17.1.8). Catalysed by 4-hydroxy-tetrahydrodipicolinate reductase: BN906_02506.
- 2,3,4,5-Tetrahydrodipicolinate <=> (2S,4S)-4-Hydroxy-2,3,4,5-tetrahydrodipicolinate. 2,3,4,5-Tetrahydrodipicolinate + NADP+ + H2O <=> (2S,4S)-4-Hydroxy-2,3,4,5-tetrahydrodipicolinate + NADPH + H+ (R04199, EC 1.17.1.8). Catalysed by 4-hydroxy-tetrahydrodipicolinate reductase: BN906_02506.
- Chloroacetaldehyde <=> Chloroacetic acid. Chloroacetaldehyde + NAD+ + H2O <=> Chloroacetic acid + NADH + H+ (R05286, EC 1.2.1.3). Catalysed by aldehyde dehydrogenase (NAD+): ywdH.
- Chloroacetic acid <=> Glycolate. Chloroacetic acid + H2O <=> Glycolate + Hydrochloric acid (R05287, EC 3.8.1.2). Catalysed by 2-haloacid dehalogenase: BN906_02086.
- trans-3-Chloro-2-propene-1-ol <=> trans-3-Chloroallyl aldehyde. trans-3-Chloro-2-propene-1-ol + NAD+ <=> trans-3-Chloroallyl aldehyde + NADH + H+ (R05233, EC 1.1.1.1). Catalysed by acetaldehyde dehydrogenase / alcohol dehydrogenase: BN906_01473.
- trans-3-Chloroallyl aldehyde <=> trans-3-Chloroacrylic acid. trans-3-Chloroallyl aldehyde + H2O <=> trans-3-Chloroacrylic acid + 2 H+ (R05237, EC 1.2.1.3). Catalysed by aldehyde dehydrogenase (NAD+): ywdH.
- cis-3-Chloro-2-propene-1-ol <=> cis-3-Chloroallyl aldehyde. cis-3-Chloro-2-propene-1-ol + NAD+ <=> cis-3-Chloroallyl aldehyde + NADH + H+ (R05234, EC 1.1.1.1). Catalysed by acetaldehyde dehydrogenase / alcohol dehydrogenase: BN906_01473.
- cis-3-Chloroallyl aldehyde <=> cis-3-Chloroacrylic acid. cis-3-Chloroallyl aldehyde + H2O <=> cis-3-Chloroacrylic acid + 2 H+ (R05238, EC 1.2.1.3). Catalysed by aldehyde dehydrogenase (NAD+): ywdH.
- Lactoyl-CoA <=> (S)-Lactate. Lactoyl-CoA + Acetate <=> (S)-Lactate + Acetyl-CoA (R05508, EC 2.8.3.1). Catalysed by propionate CoA-transferase: BN906_00507, BN906_00742.
- 1-Hydroxymethylnaphthalene <=> 1-Naphthaldehyde. 1-Hydroxymethylnaphthalene + NAD+ <=> 1-Naphthaldehyde + NADH + H+ (R06917, EC 1.1.1.1). Catalysed by acetaldehyde dehydrogenase / alcohol dehydrogenase: BN906_01473.
- (2-Naphthyl)methanol <=> 2-Naphthaldehyde. (2-Naphthyl)methanol + NAD+ <=> 2-Naphthaldehyde + NADH + H+ (R06927, EC 1.1.1.1). Catalysed by acetaldehyde dehydrogenase / alcohol dehydrogenase: BN906_01473.
- 2,4-Diamino-6-nitrotoluene <=> 2,4-Diamino-6-hydroxylaminotoluene (R08034, EC 1.2.7.1, 1.2.7.4). Catalysed by pyruvate ferredoxin oxidoreductase alpha subunit: porA; pyruvate ferredoxin oxidoreductase beta subunit: porB; pyruvate ferredoxin oxidoreductase delta subunit: porD; pyruvate ferredoxin oxidoreductase gamma subunit: porC; anaerobic carbon-monoxide dehydrogenase catalytic subunit: BN906_01229.
- 1D-chiro-Inositol <=> 1-Keto-D-chiro-inositol. 1D-chiro-Inositol + NAD+ <=> 1-Keto-D-chiro-inositol + NADH + H+ (R09951, EC 1.1.1.369). Catalysed by myo-inositol 2-dehydrogenase / D-chiro-inositol 1-dehydrogenase: BN906_00537, BN906_00539.

## Other genes on the map
- BN906_00951: transport protein RbsD/FucU [K02431; EC 5.1.3.29]

This pathway is Microbial metabolism in diverse environments - Clostridium tetani 12124569.
KEGG pathway ctet01120
Class: Pathway map

## Modules complete in this genome
- Pentose phosphate pathway, non-oxidative phase, fructose-6P => ribose-5P (M00007)
- Phosphate acetyltransferase-acetate kinase pathway, acetyl-CoA => acetate (M00579)

## Related pathways
- Glycolysis / Gluconeogenesis; Citrate cycle (TCA cycle); Pentose phosphate pathway; Fructose and mannose metabolism; Ascorbate and aldarate metabolism; Purine metabolism; Glycine, serine and threonine metabolism; Lysine biosynthesis; Lysine degradation; Tyrosine metabolism; Phenylalanine metabolism; Benzoate degradation; Phosphonate and phosphinate metabolism; Inositol phosphate metabolism; Pyruvate metabolism; Chloroalkane and chloroalkene degradation; Naphthalene degradation; Glyoxylate and dicarboxylate metabolism; Nitrotoluene degradation; Methane metabolism; Carbon fixation by Calvin cycle; Other carbon fixation pathways; Vitamin B6 metabolism; Nicotinate and nicotinamide metabolism; Nitrogen metabolism; Sulfur metabolism
